Metabolic pathways - Niabella soli (part 2 of 6)
KEGG pathway nso01100
Organism: Niabella soli (Prokaryotes > Bacteria > Bacteroidota > Niabella)
Projected from a reference pathway through KEGG orthologs, so not all of it need apply to this organism.

## Deoxyribonucleotide biosynthesis, ADP/GDP/CDP/UDP => dATP/dGTP/dCTP/dUTP (module M00053, complete in this genome)
1) ADP <=> dADP. dADP + Thioredoxin disulfide + H2O <=> Thioredoxin + ADP (R02017, EC 1.17.4.1). Catalysed by ribonucleoside-diphosphate reductase alpha chain: NIASO_13220, NIASO_19845; ribonucleoside-diphosphate reductase beta chain: NIASO_13225.
2) dADP <=> dATP. ATP + dADP <=> ADP + dATP (R01137, EC 2.7.4.6). Catalysed by nucleoside-diphosphate kinase: NIASO_04635.
3) New starting compound: GDP <=> dGDP. dGDP + Thioredoxin disulfide + H2O <=> GDP + Thioredoxin (R02019, EC 1.17.4.1). Catalysed by ribonucleoside-diphosphate reductase alpha chain: NIASO_13220, NIASO_19845; ribonucleoside-diphosphate reductase beta chain: NIASO_13225.
4) dGDP <=> dGTP. ATP + dGDP <=> ADP + dGTP (R01857, EC 2.7.4.6). Catalysed by nucleoside-diphosphate kinase: NIASO_04635.
5) New starting compound: CDP <=> dCDP. dCDP + Thioredoxin disulfide + H2O <=> Thioredoxin + CDP (R02024, EC 1.17.4.1). Catalysed by ribonucleoside-diphosphate reductase alpha chain: NIASO_13220, NIASO_19845; ribonucleoside-diphosphate reductase beta chain: NIASO_13225.
6) dCDP <=> dCTP. ATP + dCDP <=> ADP + dCTP (R02326, EC 2.7.4.6). Catalysed by nucleoside-diphosphate kinase: NIASO_04635.
7) New starting compound: UDP <=> dUDP. dUDP + Thioredoxin disulfide + H2O <=> Thioredoxin + UDP (R02018, EC 1.17.4.1). Catalysed by ribonucleoside-diphosphate reductase alpha chain: NIASO_13220, NIASO_19845; ribonucleoside-diphosphate reductase beta chain: NIASO_13225.
8) dUDP <=> dUTP. ATP + dUDP <=> ADP + dUTP (R02331, EC 2.7.4.6). Catalysed by nucleoside-diphosphate kinase: NIASO_04635.

## Tryptophan biosynthesis, chorismate => tryptophan (module M00023, complete in this genome)
1) Chorismate <=> Anthranilate. Chorismate + Ammonia <=> Anthranilate + Pyruvate + H2O (R00985, EC 4.1.3.27). Catalysed by anthranilate synthase component I: NIASO_19050; anthranilate synthase component II: NIASO_19055. Alternatively: Chorismate + L-Glutamine <=> Anthranilate + Pyruvate + L-Glutamate (R00986, EC 4.1.3.27). Catalysed by anthranilate synthase component I: NIASO_19050; anthranilate synthase component II: NIASO_19055.
2) Anthranilate <=> N-(5-Phospho-D-ribosyl)anthranilate. N-(5-Phospho-D-ribosyl)anthranilate + Diphosphate <=> Anthranilate + 5-Phospho-alpha-D-ribose 1-diphosphate (R01073, EC 2.4.2.18). Catalysed by anthranilate phosphoribosyltransferase: NIASO_19060.
3) N-(5-Phospho-D-ribosyl)anthranilate <=> 1-(2-Carboxyphenylamino)-1-deoxy-D-ribulose 5-phosphate (R03509, EC 5.3.1.24). Catalysed by phosphoribosylanthranilate isomerase: NIASO_19070.
4) 1-(2-Carboxyphenylamino)-1-deoxy-D-ribulose 5-phosphate <=> Indoleglycerol phosphate. 1-(2-Carboxyphenylamino)-1-deoxy-D-ribulose 5-phosphate <=> Indoleglycerol phosphate + CO2 + H2O (R03508, EC 4.1.1.48). Catalysed by indole-3-glycerol phosphate synthase: NIASO_19065.
5) Indoleglycerol phosphate <=> L-Tryptophan. L-Serine + Indoleglycerol phosphate <=> L-Tryptophan + D-Glyceraldehyde 3-phosphate + H2O (R02722, EC 4.2.1.20). Catalysed by tryptophan synthase alpha chain: NIASO_19130; tryptophan synthase beta chain: NIASO_19125; tryptophan synthase beta chain: NIASO_04740.

## Threonine biosynthesis, aspartate => homoserine => threonine (module M00018, complete in this genome)
1) L-Aspartate <=> 4-Phospho-L-aspartate. Reaction R00480 (NIASO_00410, NIASO_05425, NIASO_19945), as in step 1 of module M00527.
2) 4-Phospho-L-aspartate <=> L-Aspartate 4-semialdehyde. Reaction R02291 (NIASO_18055), as in step 2 of module M00527.
3) L-Aspartate 4-semialdehyde <=> L-Homoserine. L-Homoserine + NAD+ <=> L-Aspartate 4-semialdehyde + NADH + H+ (R01773, EC 1.1.1.3). Catalysed by homoserine dehydrogenase: NIASO_07865; bifunctional aspartokinase / homoserine dehydrogenase 1: NIASO_19945. Alternatively: L-Homoserine + NADP+ <=> L-Aspartate 4-semialdehyde + NADPH + H+ (R01775, EC 1.1.1.3). Catalysed by homoserine dehydrogenase: NIASO_07865; bifunctional aspartokinase / homoserine dehydrogenase 1: NIASO_19945.
4) L-Homoserine <=> O-Phospho-L-homoserine. ATP + L-Homoserine <=> ADP + O-Phospho-L-homoserine (R01771, EC 2.7.1.39). Catalysed by homoserine kinase: NIASO_19950.
5) O-Phospho-L-homoserine <=> L-Threonine. O-Phospho-L-homoserine + H2O <=> L-Threonine + Orthophosphate (R01466, EC 4.2.3.1). Catalysed by threonine synthase: NIASO_04240, NIASO_19955.

## Menaquinone biosynthesis, futalosine pathway (module M00930, complete in this genome)
1) Chorismate <=> 3-[(1-Carboxyvinyl)oxy]benzoate. Chorismate <=> 3-[(1-Carboxyvinyl)oxy]benzoate + H2O (R10666, EC 4.2.1.151). Catalysed by chorismate dehydratase: NIASO_05240.
2) 3-[(1-Carboxyvinyl)oxy]benzoate <=> 6-Amino-6-deoxyfutalosine. S-Adenosyl-L-methionine + 3-[(1-Carboxyvinyl)oxy]benzoate + H2O <=> 6-Amino-6-deoxyfutalosine + L-Methionine + HCO3- (R10667, EC 2.5.1.120). Catalysed by aminodeoxyfutalosine synthase: NIASO_00465.
3) 6-Amino-6-deoxyfutalosine <=> Futalosine. 6-Amino-6-deoxyfutalosine + H2O <=> Futalosine + Ammonia (R10695, EC 3.5.4.40). Catalysed by aminodeoxyfutalosine deaminase: NIASO_18095.
4) Futalosine <=> Dehypoxanthine futalosine. Futalosine + H2O <=> Dehypoxanthine futalosine + Hypoxanthine (R08587, EC 3.2.2.26). Catalysed by futalosine hydrolase: NIASO_19250.
5) Dehypoxanthine futalosine <=> Cyclic dehypoxanthine futalosine. Dehypoxanthine futalosine + S-Adenosyl-L-methionine <=> Cyclic dehypoxanthine futalosine + 5'-Deoxyadenosine + L-Methionine (R08588, EC 1.21.98.1). Catalysed by cyclic dehypoxanthinyl futalosine synthase: NIASO_16750.
6) Cyclic dehypoxanthine futalosine <=> 1,4-Dihydroxy-6-naphthoate. Cyclic dehypoxanthine futalosine <=> 1,4-Dihydroxy-6-naphthoate + Glycerone (R08589, EC 4.1.99.29). Catalysed by 5,8-dihydroxy-2-naphthoate synthase: NIASO_19255.

## Guanine ribonucleotide biosynthesis, IMP => GDP,GTP (module M00050, complete in this genome)
1) IMP <=> Xanthosine 5'-phosphate. IMP + NAD+ + H2O <=> Xanthosine 5'-phosphate + NADH + H+ (R01130, EC 1.1.1.205). Catalysed by IMP dehydrogenase: NIASO_18335.
2) Xanthosine 5'-phosphate <=> GMP. ATP + Xanthosine 5'-phosphate + Ammonia <=> AMP + Diphosphate + GMP (R01230, EC 6.3.5.2). Catalysed by GMP synthase (glutamine-hydrolysing): NIASO_11860. Alternatively: ATP + Xanthosine 5'-phosphate + L-Glutamine + H2O <=> AMP + Diphosphate + GMP + L-Glutamate (R01231, EC 6.3.5.2). Catalysed by GMP synthase (glutamine-hydrolysing): NIASO_11860.
3) GMP <=> GDP. ATP + GMP <=> ADP + GDP (R00332, EC 2.7.4.8). Catalysed by guanylate kinase: NIASO_17830.
4) GDP <=> GTP. ATP + GDP <=> ADP + GTP (R00330, EC 2.7.4.6). Catalysed by nucleoside-diphosphate kinase: NIASO_04635.

## Pyrimidine ribonucleotide biosynthesis, UMP => UDP/UTP,CDP/CTP (module M00052, complete in this genome)
1) UMP <=> UDP. ATP + UMP <=> ADP + UDP (R00158, EC 2.7.4.22). Catalysed by uridylate kinase: pyrH (NIASO_12675).
2) UDP <=> UTP. ATP + UDP <=> ADP + UTP (R00156, EC 2.7.4.6). Catalysed by nucleoside-diphosphate kinase: NIASO_04635.
3) UTP <=> CTP. ATP + UTP + Ammonia <=> ADP + Orthophosphate + CTP (R00571, EC 6.3.4.2). Catalysed by CTP synthase: pyrG (NIASO_00125). Alternatively: ATP + UTP + L-Glutamine + H2O <=> ADP + Orthophosphate + CTP + L-Glutamate (R00573, EC 6.3.4.2). Catalysed by CTP synthase: pyrG.
4) CTP <=> CDP. ATP + CDP <=> ADP + CTP (R00570, EC 2.7.4.6). Catalysed by nucleoside-diphosphate kinase: NIASO_04635.

## NAD biosynthesis, aspartate => quinolinate => NAD (module M00115, complete in this genome)
1) L-Aspartate <=> Iminoaspartate. L-Aspartate + Oxygen <=> Iminoaspartate + Hydrogen peroxide (R00481, EC 1.4.3.16). Catalysed by L-aspartate oxidase: NIASO_13400.
2) Iminoaspartate <=> Quinolinate. Quinolinate + 2 H2O + Orthophosphate <=> Iminoaspartate + Glycerone phosphate (R04292, EC 2.5.1.72). Catalysed by quinolinate synthase: NIASO_15500.
3) Quinolinate <=> Nicotinate D-ribonucleotide. Nicotinate D-ribonucleotide + Diphosphate + CO2 <=> Quinolinate + 5-Phospho-alpha-D-ribose 1-diphosphate (R03348, EC 2.4.2.19). Catalysed by nicotinate-nucleotide pyrophosphorylase (carboxylating): NIASO_19365.
4) Nicotinate D-ribonucleotide <=> Deamino-NAD+. ATP + Nicotinate D-ribonucleotide <=> Diphosphate + Deamino-NAD+ (R03005, EC 2.7.7.18). Catalysed by nicotinate-nucleotide adenylyltransferase: NIASO_15480.
5) Deamino-NAD+ <=> NAD+. ATP + Deamino-NAD+ + L-Glutamine + H2O <=> AMP + Diphosphate + NAD+ + L-Glutamate (R00257, EC 6.3.5.1). Catalysed by NAD+ synthase (glutamine-hydrolysing): NIASO_07310.

## Coenzyme A biosynthesis, pantothenate => CoA (module M00120, complete in this genome)
1) Pantothenate <=> D-4'-Phosphopantothenate. ATP + Pantothenate <=> ADP + D-4'-Phosphopantothenate (R03018, EC 2.7.1.33). Catalysed by type III pantothenate kinase: NIASO_14895.
2) D-4'-Phosphopantothenate <=> (R)-4'-Phosphopantothenoyl-L-cysteine. CTP + D-4'-Phosphopantothenate + L-Cysteine <=> CMP + Diphosphate + (R)-4'-Phosphopantothenoyl-L-cysteine (R04231, EC 6.3.2.5). Catalysed by phosphopantothenoylcysteine decarboxylase / phosphopantothenate---cysteine ligase: NIASO_19270.
3) (R)-4'-Phosphopantothenoyl-L-cysteine <=> Pantetheine 4'-phosphate. (R)-4'-Phosphopantothenoyl-L-cysteine <=> Pantetheine 4'-phosphate + CO2 (R03269, EC 4.1.1.36). Catalysed by phosphopantothenoylcysteine decarboxylase / phosphopantothenate---cysteine ligase: NIASO_19270.
4) Pantetheine 4'-phosphate <=> Dephospho-CoA. ATP + Pantetheine 4'-phosphate <=> Diphosphate + Dephospho-CoA (R03035, EC 2.7.7.3). Catalysed by pantetheine-phosphate adenylyltransferase: NIASO_04040.
5) Dephospho-CoA <=> CoA. ATP + Dephospho-CoA <=> ADP + CoA (R00130, EC 2.7.1.24). Catalysed by dephospho-CoA kinase: NIASO_02940.

## Galacturonate degradation, bacteria, galacturonate => pyruvate + glyceraldehyde-3P (module M00631, complete in this genome)
1) D-Galacturonate <=> D-Tagaturonate (R01983, EC 5.3.1.12). Catalysed by glucuronate isomerase: NIASO_18725.
2) D-Tagaturonate <=> D-Altronate. D-Altronate + NAD+ <=> D-Tagaturonate + NADH + H+ (R02555, EC 1.1.1.58). Catalysed by tagaturonate reductase: NIASO_18715.
3) D-Altronate <=> 2-Dehydro-3-deoxy-D-gluconate. D-Altronate <=> 2-Dehydro-3-deoxy-D-gluconate + H2O (R01540, EC 4.2.1.7). Catalysed by altronate hydrolase: NIASO_18720.
4) 2-Dehydro-3-deoxy-D-gluconate <=> 2-Dehydro-3-deoxy-6-phospho-D-gluconate. ATP + 2-Dehydro-3-deoxy-D-gluconate <=> ADP + 2-Dehydro-3-deoxy-6-phospho-D-gluconate (R01541, EC 2.7.1.45). Catalysed by 2-dehydro-3-deoxygluconokinase: NIASO_18740.
5) 2-Dehydro-3-deoxy-6-phospho-D-gluconate <=> Pyruvate + D-Glyceraldehyde 3-phosphate. 2-Dehydro-3-deoxy-6-phospho-D-gluconate <=> D-Glyceraldehyde 3-phosphate + Pyruvate (R05605, EC 4.1.2.14). Catalysed by 2-dehydro-3-deoxyphosphogluconate aldolase / (4S)-4-hydroxy-2-oxoglutarate aldolase: NIASO_18750.

## Methionine degradation (module M00035, complete in this genome)
1) L-Methionine <=> S-Adenosyl-L-methionine. Orthophosphate + Diphosphate + S-Adenosyl-L-methionine <=> ATP + L-Methionine + H2O (R00177, EC 2.5.1.6). Catalysed by S-adenosylmethionine synthetase: NIASO_06770.
2) S-Adenosyl-L-methionine <=> S-Adenosyl-L-homocysteine. S-Adenosyl-L-methionine + DNA cytosine <=> S-Adenosyl-L-homocysteine + 5-Methylcytosine in DNA (R04858, EC 2.1.1.37). Catalysed by DNA (cytosine-5)-methyltransferase 1: NIASO_06660.
3) S-Adenosyl-L-homocysteine <=> L-Homocysteine. S-Adenosyl-L-homocysteine + H2O <=> Adenosine + L-Homocysteine (R00192, EC 3.13.2.1). Catalysed by adenosylhomocysteinase: NIASO_06390.
4) L-Serine + L-Homocysteine <=> L-Cystathionine. L-Serine + L-Homocysteine <=> L-Cystathionine + H2O (R01290, EC 4.2.1.22). Catalysed by cystathionine beta-synthase: NIASO_00300.

## Adenine ribonucleotide biosynthesis, IMP => ADP,ATP (module M00049, complete in this genome)
1) IMP <=> N6-(1,2-Dicarboxyethyl)-AMP. GTP + IMP + L-Aspartate <=> GDP + Orthophosphate + N6-(1,2-Dicarboxyethyl)-AMP (R01135, EC 6.3.4.4). Catalysed by adenylosuccinate synthase: NIASO_08410.
2) N6-(1,2-Dicarboxyethyl)-AMP <=> AMP. N6-(1,2-Dicarboxyethyl)-AMP <=> Fumarate + AMP (R01083, EC 4.3.2.2). Catalysed by adenylosuccinate lyase: NIASO_05235.
3) AMP <=> ADP. ATP + AMP <=> 2 ADP (R00127, EC 2.7.4.3). Catalysed by adenylate kinase: NIASO_14595, NIASO_17440.
4) ADP <=> ATP. ATP + NDP <=> ADP + Nucleoside triphosphate (R00331, EC 2.7.4.6). Catalysed by nucleoside-diphosphate kinase: NIASO_04635.

## CMP-KDO biosynthesis, ribulose-5P => CMP-KDO (module M00063, complete in this genome)
1) D-Ribulose 5-phosphate <=> D-Arabinose 5-phosphate. D-Arabinose 5-phosphate <=> D-Ribulose 5-phosphate (R01530, EC 5.3.1.13). Catalysed by arabinose-5-phosphate isomerase: NIASO_15430.
2) D-Arabinose 5-phosphate <=> 3-Deoxy-D-manno-octulosonate 8-phosphate. 3-Deoxy-D-manno-octulosonate 8-phosphate + Orthophosphate <=> Phosphoenolpyruvate + D-Arabinose 5-phosphate + H2O (R03254, EC 2.5.1.55). Catalysed by 2-dehydro-3-deoxyphosphooctonate aldolase (KDO 8-P synthase): NIASO_00200.
3) 3-Deoxy-D-manno-octulosonate 8-phosphate <=> 3-Deoxy-D-manno-octulosonate. 3-Deoxy-D-manno-octulosonate 8-phosphate + H2O <=> 3-Deoxy-D-manno-octulosonate + Orthophosphate (R03350, EC 3.1.3.45). Catalysed by 3-deoxy-D-manno-octulosonate 8-phosphate phosphatase (KDO 8-P phosphatase): NIASO_05705.
4) 3-Deoxy-D-manno-octulosonate <=> CMP-3-deoxy-D-manno-octulosonate. CTP + 3-Deoxy-D-manno-octulosonate <=> Diphosphate + CMP-3-deoxy-D-manno-octulosonate (R03351, EC 2.7.7.38). Catalysed by 3-deoxy-manno-octulosonate cytidylyltransferase (CMP-KDO synthetase): NIASO_16145.

## Histidine degradation, histidine => N-formiminoglutamate => glutamate (module M00045, complete in this genome)
1) L-Histidine <=> Urocanate. L-Histidine <=> Urocanate + Ammonia (R01168, EC 4.3.1.3). Catalysed by histidine ammonia-lyase: NIASO_09740.
2) Urocanate <=> 4-Imidazolone-5-propanoate. 4-Imidazolone-5-propanoate <=> Urocanate + H2O (R02914, EC 4.2.1.49). Catalysed by urocanate hydratase: NIASO_09730.
3) 4-Imidazolone-5-propanoate <=> N-Formimino-L-glutamate. 4-Imidazolone-5-propanoate + H2O <=> N-Formimino-L-glutamate (R02288, EC 3.5.2.7). Catalysed by imidazolonepropionase: NIASO_09735.
4) N-Formimino-L-glutamate <=> N-Formyl-L-glutamate. Reaction R02286. No gene is listed for this step.
5) N-Formyl-L-glutamate <=> L-Glutamate. Reaction R00525. No gene is listed for this step.
  Alternative to steps 4-5: N-Formimino-L-glutamate <=> L-Glutamate. N-Formimino-L-glutamate + H2O <=> L-Glutamate + Formamide (R02285, EC 3.5.3.8). Catalysed by formiminoglutamase: NIASO_09725.

## Isoleucine biosynthesis, pyruvate => 2-oxobutanoate (module M00535, complete in this genome)
1) Pyruvate <=> (R)-2-Methylmalate. Acetyl-CoA + Pyruvate + H2O <=> (R)-2-Methylmalate + CoA (R07399, EC 2.3.3.21). Catalysed by (R)-citramalate synthase: NIASO_00665.
2) (R)-2-Methylmalate <=> 2-Methylmaleate. (R)-2-Methylmalate <=> 2-Methylmaleate + H2O (R03896, EC 4.2.1.35). Catalysed by 3-isopropylmalate/(R)-2-methylmalate dehydratase large subunit: NIASO_00675; 3-isopropylmalate/(R)-2-methylmalate dehydratase small subunit: NIASO_00670.
3) 2-Methylmaleate <=> D-erythro-3-Methylmalate. 2-Methylmaleate + H2O <=> D-erythro-3-Methylmalate (R03898, EC 4.2.1.35). Catalysed by 3-isopropylmalate/(R)-2-methylmalate dehydratase large subunit: NIASO_00675; 3-isopropylmalate/(R)-2-methylmalate dehydratase small subunit: NIASO_00670.
4) D-erythro-3-Methylmalate <=> 2-Oxobutanoate. 2-Oxobutanoate + CO2 + NADH + H+ <=> D-erythro-3-Methylmalate + NAD+ (R00994, EC 1.1.1.85). Catalysed by 3-isopropylmalate dehydrogenase: NIASO_00655, NIASO_19475.

## Glycine cleavage system (module M00621, complete in this genome)
1) Glycine + Lipoylprotein <=> [Protein]-S8-aminomethyldihydrolipoyllysine + CO2 (R03425, EC 1.4.4.2). Catalysed by glycine cleavage system P protein (glycine dehydrogenase): NIASO_02200.
2) [Protein]-S8-aminomethyldihydrolipoyllysine + Tetrahydrofolate <=> Dihydrolipoylprotein + 5,10-Methylenetetrahydrofolate + Ammonia (R04125, EC 2.1.2.10). Catalysed by glycine cleavage system T protein (aminomethyltransferase): NIASO_15120.
3) Dihydrolipoylprotein <=> Lipoylprotein. Dihydrolipoylprotein + NAD+ <=> Lipoylprotein + NADH + H+ (R03815, EC 1.8.1.4). Catalysed by dihydrolipoyl dehydrogenase: NIASO_08945.
4) From the substrate of step 2: Glycine + Tetrahydrofolate <=> Ammonia + 5,10-Methylenetetrahydrofolate. Glycine + Tetrahydrofolate + NAD+ <=> 5,10-Methylenetetrahydrofolate + Ammonia + CO2 + NADH + H+ (R01221, EC 1.4.1.27). Catalysed by glycine cleavage system P protein (glycine dehydrogenase): NIASO_02200; dihydrolipoyl dehydrogenase: NIASO_08945; glycine cleavage system T protein (aminomethyltransferase): NIASO_15120; glycine cleavage system H protein: NIASO_13710.

## Leucine biosynthesis, 2-oxoisovalerate => 2-oxoisocaproate (module M00432, complete in this genome)
1) 3-Methyl-2-oxobutanoic acid + Acetyl-CoA <=> alpha-Isopropylmalate. alpha-Isopropylmalate + CoA <=> Acetyl-CoA + 3-Methyl-2-oxobutanoic acid + H2O (R01213, EC 2.3.3.13). Catalysed by 2-isopropylmalate synthase: NIASO_19480.
2) alpha-Isopropylmalate => (2R,3S)-3-Isopropylmalate. alpha-Isopropylmalate <=> 2-Isopropylmaleate + H2O (R03968, EC 4.2.1.33). Catalysed by 3-isopropylmalate/(R)-2-methylmalate dehydratase large subunit: NIASO_00675; 3-isopropylmalate/(R)-2-methylmalate dehydratase small subunit: NIASO_00670. Then: (2R,3S)-3-Isopropylmalate <=> 2-Isopropylmaleate + H2O (R04001, EC 4.2.1.33). Catalysed by 3-isopropylmalate/(R)-2-methylmalate dehydratase large subunit: NIASO_00675; 3-isopropylmalate/(R)-2-methylmalate dehydratase small subunit: NIASO_00670.
3) (2R,3S)-3-Isopropylmalate <=> 4-Methyl-2-oxopentanoate. (2R,3S)-3-Isopropylmalate + NAD+ <=> (2S)-2-Isopropyl-3-oxosuccinate + NADH + H+ (R04426, EC 1.1.1.85). Catalysed by 3-isopropylmalate dehydrogenase: NIASO_00655, NIASO_19475. Then: 4-Methyl-2-oxopentanoate + CO2 <=> (2S)-2-Isopropyl-3-oxosuccinate (R01652). Non-enzymatic.

## Fatty acid biosynthesis, initiation (module M00082, complete in this genome)
1) Acetyl-CoA <=> Malonyl-CoA. ATP + Acetyl-CoA + HCO3- <=> ADP + Orthophosphate + Malonyl-CoA (R00742, EC 6.4.1.2). Catalysed by acetyl-CoA carboxylase, biotin carboxylase subunit: NIASO_19625; acetyl-CoA carboxylase carboxyl transferase subunit alpha: NIASO_01520; acetyl-CoA carboxylase carboxyl transferase subunit beta: NIASO_03030; acetyl-CoA carboxylase biotin carboxyl carrier protein: NIASO_19630.
2) Malonyl-CoA <=> Malonyl-[acyl-carrier protein]. Malonyl-CoA + Acyl-carrier protein <=> CoA + Malonyl-[acyl-carrier protein] (R01626, EC 2.3.1.39). Catalysed by [acyl-carrier-protein] S-malonyltransferase: NIASO_19230.
3) From the substrate of step 1: Acetyl-CoA <=> Acetyl-[acyl-carrier protein]. Reaction R01624. No gene is listed for this step.
4) Acetyl-[acyl-carrier protein] + Malonyl-[acyl-carrier protein] <=> Acetoacetyl-[acp]. Reaction R04355 (NIASO_13495, NIASO_13525, NIASO_13560, NIASO_13240, NIASO_16905), as in step 1 of module M00083.
  Alternative to steps 3-4: Acetyl-CoA + Malonyl-[acyl-carrier protein] <=> Acetoacetyl-[acp]. Acetyl-CoA + Malonyl-[acyl-carrier protein] <=> Acetoacetyl-[acp] + CoA + CO2 (R10707, EC 2.3.1.180). Catalysed by 3-oxoacyl-[acyl-carrier-protein] synthase III: NIASO_05125, NIASO_08640, NIASO_13200, NIASO_13740.

## dTDP-L-Rha biosynthesis, Glc-1P => dTDP-L-Rha (module M00793, complete in this genome)
1) D-Glucose 1-phosphate <=> dTDP-glucose. dTTP + D-Glucose 1-phosphate <=> Diphosphate + dTDP-glucose (R02328, EC 2.7.7.24). Catalysed by glucose-1-phosphate thymidylyltransferase: NIASO_01635, NIASO_11435.
2) dTDP-glucose <=> dTDP-4-oxo-6-deoxy-D-glucose. dTDP-glucose <=> dTDP-4-oxo-6-deoxy-D-glucose + H2O (R06513, EC 4.2.1.46). Catalysed by dTDP-glucose 4,6-dehydratase: NIASO_01645, NIASO_12460.
3) dTDP-4-oxo-6-deoxy-D-glucose <=> dTDP-4-dehydro-beta-L-rhamnose (R06514, EC 5.1.3.13). Catalysed by dTDP-4-dehydrorhamnose 3,5-epimerase: NIASO_01640.
4) dTDP-4-dehydro-beta-L-rhamnose <=> dTDP-L-rhamnose. dTDP-L-rhamnose + NADP+ <=> dTDP-4-dehydro-beta-L-rhamnose + NADPH + H+ (R02777, EC 1.1.1.133). Catalysed by dTDP-4-dehydrorhamnose reductase: NIASO_06535, NIASO_07780.

## Lipoic acid biosynthesis, plants and bacteria, octanoyl-ACP => dihydrolipoyl-E2/H (module M00881, complete in this genome)
1) Octanoyl-[acp] <=> [Lipoyl-carrier protein E2]-N6-octanoyl-L-lysine. Octanoyl-[acp] + Lipoyl-carrier protein E2 <=> [Lipoyl-carrier protein E2]-N6-octanoyl-L-lysine + Acyl-carrier protein (R12427, EC 2.3.1.181). Catalysed by lipoyl(octanoyl) transferase: NIASO_01100.
2) [Lipoyl-carrier protein E2]-N6-octanoyl-L-lysine <=> Enzyme N6-(dihydrolipoyl)lysine. [Lipoyl-carrier protein E2]-N6-octanoyl-L-lysine + [Fe-S] cluster scaffold protein carrying a [4Fe-4S]2+ cluster + 2 S-Adenosyl-L-methionine + 2 Reduced [2Fe-2S] ferredoxin + 8 H+ <=> Enzyme N6-(dihydrolipoyl)lysine + [Fe-S] cluster scaffold protein + 2 Hydrogen sulfide + 4 Fe2+ + 2 L-Methionine + 2 5'-Deoxyadenosine + 2 Oxidized [2Fe-2S] ferredoxin (R12423, EC 2.8.1.8). Catalysed by lipoyl synthase: NIASO_10440.
3) From the substrate of step 1: Octanoyl-[acp] <=> [Glycine cleavage system H]-N6-octanoyl-L-lysine. Octanoyl-[acp] + Glycine cleavage system H <=> [Glycine cleavage system H]-N6-octanoyl-L-lysine + Acyl-carrier protein (R12428, EC 2.3.1.181). Catalysed by lipoyl(octanoyl) transferase: NIASO_01100.
4) [Glycine cleavage system H]-N6-octanoyl-L-lysine <=> Dihydrolipoylprotein. [Glycine cleavage system H]-N6-octanoyl-L-lysine + [Fe-S] cluster scaffold protein carrying a [4Fe-4S]2+ cluster + 2 S-Adenosyl-L-methionine + 2 Reduced [2Fe-2S] ferredoxin + 8 H+ <=> Dihydrolipoylprotein + [Fe-S] cluster scaffold protein + 2 Hydrogen sulfide + 4 Fe2+ + 2 L-Methionine + 2 5'-Deoxyadenosine + 2 Oxidized [2Fe-2S] ferredoxin (R12424, EC 2.8.1.8). Catalysed by lipoyl synthase: NIASO_10440.

## Proline metabolism (module M00972, complete in this genome)
1) L-Ornithine <=> L-Glutamate 5-semialdehyde. L-Ornithine + 2-Oxoglutarate <=> L-Glutamate 5-semialdehyde + L-Glutamate (R00667, EC 2.6.1.13). Catalysed by ornithine--oxo-acid transaminase: NIASO_05470.
2) L-Glutamate 5-semialdehyde <=> (S)-1-Pyrroline-5-carboxylate. L-Glutamate 5-semialdehyde <=> (S)-1-Pyrroline-5-carboxylate + H2O (R03314). Non-enzymatic.
3) (S)-1-Pyrroline-5-carboxylate <=> L-Proline. L-Proline + NAD+ <=> (S)-1-Pyrroline-5-carboxylate + NADH + H+ (R01248, EC 1.5.1.2). Catalysed by pyrroline-5-carboxylate reductase: NIASO_00115. Alternatively: L-Proline + NADP+ <=> (S)-1-Pyrroline-5-carboxylate + NADPH + H+ (R01251, EC 1.5.1.2). Catalysed by pyrroline-5-carboxylate reductase: NIASO_00115.
4) L-Proline <=> (S)-1-Pyrroline-5-carboxylate. L-Proline + Quinone <=> (S)-1-Pyrroline-5-carboxylate + Hydroquinone (R01253, EC 1.5.5.2). Catalysed by proline dehydrogenase: NIASO_02595.

## Pyruvate oxidation, pyruvate => acetyl-CoA (module M00307, complete in this genome)
1) Pyruvate + Thiamin diphosphate => 2-(alpha-Hydroxyethyl)thiamine diphosphate. Pyruvate + Thiamin diphosphate <=> 2-(alpha-Hydroxyethyl)thiamine diphosphate + CO2 (R00014, EC 1.2.4.1, 2.2.1.6). Catalysed by pyruvate dehydrogenase E1 component subunit alpha: NIASO_04720; pyruvate dehydrogenase E1 component subunit beta: NIASO_04495; acetolactate synthase I/II/III large subunit: NIASO_19460; acetolactate synthase I/III small subunit: NIASO_19450.
2) 2-(alpha-Hydroxyethyl)thiamine diphosphate + Enzyme N6-(lipoyl)lysine <=> [Dihydrolipoyllysine-residue acetyltransferase] S-acetyldihydrolipoyllysine + Thiamin diphosphate (R03270, EC 1.2.4.1). Catalysed by pyruvate dehydrogenase E1 component subunit alpha: NIASO_04720; pyruvate dehydrogenase E1 component subunit beta: NIASO_04495.
3) [Dihydrolipoyllysine-residue acetyltransferase] S-acetyldihydrolipoyllysine => Acetyl-CoA + Enzyme N6-(dihydrolipoyl)lysine. Acetyl-CoA + Enzyme N6-(dihydrolipoyl)lysine <=> CoA + [Dihydrolipoyllysine-residue acetyltransferase] S-acetyldihydrolipoyllysine (R02569, EC 2.3.1.12). Catalysed by pyruvate dehydrogenase E2 component (dihydrolipoyllysine-residue acetyltransferase): NIASO_08660.
  Alternative to steps 1-3: Pyruvate <=> Acetyl-CoA. Pyruvate + CoA + NAD+ <=> Acetyl-CoA + CO2 + NADH + H+ (R00209, EC 1.2.1.104). Catalysed by pyruvate dehydrogenase E1 component subunit alpha: NIASO_04720; pyruvate dehydrogenase E1 component subunit beta: NIASO_04495; dihydrolipoyl dehydrogenase: NIASO_08945; pyruvate dehydrogenase E2 component (dihydrolipoyllysine-residue acetyltransferase): NIASO_08660. Alternatively: 2 Reduced ferredoxin + Acetyl-CoA + CO2 + 2 H+ <=> 2 Oxidized ferredoxin + Pyruvate + CoA (R01196, EC 1.2.7.11). Catalysed by 2-oxoglutarate/2-oxoacid ferredoxin oxidoreductase subunit alpha: NIASO_17630; 2-oxoglutarate/2-oxoacid ferredoxin oxidoreductase subunit beta: NIASO_17215.
4) Enzyme N6-(dihydrolipoyl)lysine <=> Enzyme N6-(lipoyl)lysine. Reaction R07618 (NIASO_08945), as in step 6 of module M00009.

## Phosphatidylethanolamine (PE) biosynthesis, PA => PS => PE (module M00093, complete in this genome)
1) Phosphatidate <=> CDP-diacylglycerol. CTP + Phosphatidate <=> Diphosphate + CDP-diacylglycerol (R01799, EC 2.7.7.41). Catalysed by phosphatidate cytidylyltransferase: NIASO_12980.
2) CDP-diacylglycerol <=> Phosphatidylserine. CDP-diacylglycerol + L-Serine <=> CMP + Phosphatidylserine (R01800, EC 2.7.8.8). Catalysed by CDP-diacylglycerol---serine O-phosphatidyltransferase: NIASO_03095.
3) Phosphatidylserine <=> Phosphatidylethanolamine. Phosphatidylserine <=> Phosphatidylethanolamine + CO2 (R02055, EC 4.1.1.65). Catalysed by phosphatidylserine decarboxylase: NIASO_12525.

## Glycogen biosynthesis, glucose-1P => glycogen/starch (module M00854, complete in this genome)
1) D-Glucose 1-phosphate <=> UDP-glucose. Reaction R00289. No gene is listed for this step.
2) UDP-glucose <=> Amylose. Reaction R00292. No gene is listed for this step.
3) From the substrate of step 1: D-Glucose 1-phosphate <=> ADP-glucose. ATP + D-Glucose 1-phosphate <=> Diphosphate + ADP-glucose (R00948, EC 2.7.7.27). Catalysed by glucose-1-phosphate adenylyltransferase: glgC (NIASO_08765).
4) ADP-glucose <=> Amylose. ADP-glucose + Amylose <=> ADP + Amylose (R02421, EC 2.4.1.21). Catalysed by starch synthase: NIASO_06780, NIASO_08770.
5) Amylose <=> Starch (R02110, EC 2.4.1.18). Catalysed by 1,4-alpha-glucan branching enzyme: NIASO_08730.

## GDP-Man biosynthesis, Fru-6P => GDP-Man (module M01000, complete in this genome)
1) D-Fructose 6-phosphate <=> D-Mannose 6-phosphate. D-Mannose 6-phosphate <=> D-Fructose 6-phosphate (R00772, EC 5.3.1.8). Catalysed by mannose-6-phosphate isomerase: NIASO_09610.
2) D-Mannose 6-phosphate <=> D-Mannose 1-phosphate (R01818, EC 5.4.2.8). Catalysed by phosphomannomutase: NIASO_19710.
3) D-Mannose 1-phosphate <=> GDP-mannose. GTP + D-Mannose 1-phosphate <=> Diphosphate + GDP-mannose (R00885, EC 2.7.7.13). Catalysed by mannose-1-phosphate guanylyltransferase: NIASO_15425.

## Tetrahydrofolate biosynthesis, GTP => THF (module M00126, partly present)
1) GTP <=> Formamidopyrimidine nucleoside triphosphate. GTP + H2O <=> Formamidopyrimidine nucleoside triphosphate (R00428, EC 3.5.4.16). Catalysed by GTP cyclohydrolase IA: NIASO_03710, NIASO_19235.
2) Formamidopyrimidine nucleoside triphosphate <=> 2,5-Diaminopyrimidine nucleoside triphosphate. Formamidopyrimidine nucleoside triphosphate + H2O <=> 2,5-Diaminopyrimidine nucleoside triphosphate + Formate (R05046, EC 3.5.4.16). Catalysed by GTP cyclohydrolase IA: NIASO_03710, NIASO_19235.
3) 2,5-Diaminopyrimidine nucleoside triphosphate <=> 2,5-Diamino-6-(5'-triphosphoryl-3',4'-trihydroxy-2'-oxopentyl)-amino-4-oxopyrimidine (R05048, EC 3.5.4.16). Catalysed by GTP cyclohydrolase IA: NIASO_03710, NIASO_19235.
4) 2,5-Diamino-6-(5'-triphosphoryl-3',4'-trihydroxy-2'-oxopentyl)-amino-4-oxopyrimidine <=> 7,8-Dihydroneopterin 3'-triphosphate. 7,8-Dihydroneopterin 3'-triphosphate + H2O <=> 2,5-Diamino-6-(5'-triphosphoryl-3',4'-trihydroxy-2'-oxopentyl)-amino-4-oxopyrimidine (R04639, EC 3.5.4.16). Catalysed by GTP cyclohydrolase IA: NIASO_03710, NIASO_19235.
5) 7,8-Dihydroneopterin 3'-triphosphate <=> Dihydroneopterin phosphate. Reaction R04638. No gene is listed for this step.
6) Dihydroneopterin phosphate <=> 7,8-Dihydroneopterin. Reaction R04621. No gene is listed for this step.
7) 7,8-Dihydroneopterin <=> 6-(Hydroxymethyl)-7,8-dihydropterin. 7,8-Dihydroneopterin <=> Glycolaldehyde + 6-(Hydroxymethyl)-7,8-dihydropterin (R03504, EC 4.1.2.25). Catalysed by 7,8-dihydroneopterin aldolase/epimerase/oxygenase: NIASO_05535.
8) 6-(Hydroxymethyl)-7,8-dihydropterin <=> 6-Hydroxymethyl-7,8-dihydropterin diphosphate. ATP + 6-(Hydroxymethyl)-7,8-dihydropterin <=> AMP + 6-Hydroxymethyl-7,8-dihydropterin diphosphate (R03503, EC 2.7.6.3). Catalysed by 2-amino-4-hydroxy-6-hydroxymethyldihydropteridine diphosphokinase: NIASO_20985.
9) From the product of step 7: 6-(Hydroxymethyl)-7,8-dihydropterin <=> Dihydropteroate. 6-(Hydroxymethyl)-7,8-dihydropterin + 4-Aminobenzoate <=> Dihydropteroate + H2O (R03066, EC 2.5.1.15). Catalysed by dihydropteroate synthase: NIASO_04660.
10) From the product of step 8: 6-Hydroxymethyl-7,8-dihydropterin diphosphate <=> Dihydropteroate. 6-Hydroxymethyl-7,8-dihydropterin diphosphate + 4-Aminobenzoate <=> Diphosphate + Dihydropteroate (R03067, EC 2.5.1.15). Catalysed by dihydropteroate synthase: NIASO_04660.
11) Dihydropteroate <=> Dihydrofolate. ATP + Dihydropteroate + L-Glutamate <=> ADP + Orthophosphate + Dihydrofolate (R02237, EC 6.3.2.12, 6.3.2.17). Catalysed by dihydrofolate synthase / folylpolyglutamate synthase: NIASO_04485.
12) Dihydrofolate <=> Tetrahydrofolate. Tetrahydrofolate + NAD+ <=> Dihydrofolate + NADH + H+ (R00936, EC 1.5.1.3). Catalysed by dihydrofolate reductase: NIASO_03750. Alternatively: Tetrahydrofolate + NADP+ <=> Dihydrofolate + NADPH + H+ (R00939, EC 1.5.1.3). Catalysed by dihydrofolate reductase: NIASO_03750.

## KDO2-lipid A biosynthesis, Raetz pathway, LpxL-LpxM type (module M00060, partly present)
1) UDP-N-acetyl-alpha-D-glucosamine <=> UDP-3-O-(3-hydroxytetradecanoyl)-N-acetylglucosamine. (3R)-3-Hydroxytetradecanoyl-[acyl-carrier protein] + UDP-N-acetyl-alpha-D-glucosamine <=> Acyl-carrier protein + UDP-3-O-(3-hydroxytetradecanoyl)-N-acetylglucosamine (R04567, EC 2.3.1.129). Catalysed by UDP-N-acetylglucosamine acyltransferase: NIASO_17920.
2) UDP-3-O-(3-hydroxytetradecanoyl)-N-acetylglucosamine <=> UDP-3-O-(3-hydroxytetradecanoyl)-D-glucosamine. UDP-3-O-(3-hydroxytetradecanoyl)-N-acetylglucosamine + H2O <=> UDP-3-O-(3-hydroxytetradecanoyl)-D-glucosamine + Acetate (R04587, EC 3.5.1.108). Catalysed by UDP-3-O-[3-hydroxymyristoyl] N-acetylglucosamine deacetylase / 3-hydroxyacyl-[acyl-carrier-protein] dehydratase: NIASO_18610.
3) UDP-3-O-(3-hydroxytetradecanoyl)-D-glucosamine <=> UDP-2,3-bis(3-hydroxytetradecanoyl)glucosamine. UDP-3-O-(3-hydroxytetradecanoyl)-D-glucosamine + (3R)-3-Hydroxytetradecanoyl-[acyl-carrier protein] <=> UDP-2,3-bis(3-hydroxytetradecanoyl)glucosamine + Acyl-carrier protein (R04550, EC 2.3.1.191). Catalysed by UDP-3-O-[3-hydroxymyristoyl] glucosamine N-acyltransferase: NIASO_18005, NIASO_18605.
4) UDP-2,3-bis(3-hydroxytetradecanoyl)glucosamine <=> Lipid X. UDP-2,3-bis(3-hydroxytetradecanoyl)glucosamine + H2O <=> UMP + Lipid X (R04549, EC 3.6.1.54). Catalysed by UDP-2,3-diacylglucosamine hydrolase: NIASO_14800.
5) UDP-2,3-bis(3-hydroxytetradecanoyl)glucosamine + Lipid X <=> Lipid A disaccharide. UDP-2,3-bis(3-hydroxytetradecanoyl)glucosamine + Lipid X <=> UDP + Lipid A disaccharide (R04606, EC 2.4.1.182). Catalysed by lipid-A-disaccharide synthase: NIASO_18530.
6) Lipid A disaccharide <=> 2,3,2'3'-Tetrakis(3-hydroxytetradecanoyl)-D-glucosaminyl-1,6-beta-D-glucosamine 1,4'-bisphosphate. ATP + Lipid A disaccharide <=> ADP + 2,3,2'3'-Tetrakis(3-hydroxytetradecanoyl)-D-glucosaminyl-1,6-beta-D-glucosamine 1,4'-bisphosphate (R04657, EC 2.7.1.130). Catalysed by tetraacyldisaccharide 4'-kinase: NIASO_04555.
7) 2,3,2'3'-Tetrakis(3-hydroxytetradecanoyl)-D-glucosaminyl-1,6-beta-D-glucosamine 1,4'-bisphosphate <=> 3-Deoxy-D-manno-octulosonyl-lipid IV(A). 2,3,2'3'-Tetrakis(3-hydroxytetradecanoyl)-D-glucosaminyl-1,6-beta-D-glucosamine 1,4'-bisphosphate + CMP-3-deoxy-D-manno-octulosonate <=> 3-Deoxy-D-manno-octulosonyl-lipid IV(A) + CMP (R04658, EC 2.4.99.12). Catalysed by 3-deoxy-D-manno-octulosonic-acid transferase: NIASO_07795.
8) 3-Deoxy-D-manno-octulosonyl-lipid IV(A) <=> KDO2-lipid IVA. 3-Deoxy-D-manno-octulosonyl-lipid IV(A) + CMP-3-deoxy-D-manno-octulosonate <=> KDO2-lipid IVA + CMP (R05074, EC 2.4.99.13). Catalysed by 3-deoxy-D-manno-octulosonic-acid transferase: NIASO_07795.
9) KDO2-lipid IVA <=> Lauroyl-KDO2-lipid IV(A). Dodecanoyl-[acyl-carrier protein] + KDO2-lipid IVA <=> Lauroyl-KDO2-lipid IV(A) + Acyl-carrier protein (R05146, EC 2.3.1.241). Catalysed by Kdo2-lipid IVA lauroyltransferase/acyltransferase: NIASO_13405.
10) Lauroyl-KDO2-lipid IV(A) <=> KDO2-lipid A. Reaction R05075. No gene is listed for this step.

## Lysine biosynthesis, succinyl-DAP pathway, aspartate => lysine (module M00016, partly present)
1) L-Aspartate <=> 4-Phospho-L-aspartate. Reaction R00480 (NIASO_00410, NIASO_05425, NIASO_19945), as in step 1 of module M00527.
2) 4-Phospho-L-aspartate <=> L-Aspartate 4-semialdehyde. Reaction R02291 (NIASO_18055), as in step 2 of module M00527.
3) L-Aspartate 4-semialdehyde <=> (2S,4S)-4-Hydroxy-2,3,4,5-tetrahydrodipicolinate. Reaction R10147 (NIASO_01525, NIASO_02245, NIASO_20195), as in step 3 of module M00527.
4) (2S,4S)-4-Hydroxy-2,3,4,5-tetrahydrodipicolinate <=> 2,3,4,5-Tetrahydrodipicolinate. Reaction R04198 (NIASO_12075), as in step 4 of module M00527. Alternatively: Reaction R04199 (NIASO_12075), as in step 4 of module M00527.
5) 2,3,4,5-Tetrahydrodipicolinate <=> N-Succinyl-2-L-amino-6-oxoheptanedioate. Succinyl-CoA + 2,3,4,5-Tetrahydrodipicolinate + H2O <=> CoA + N-Succinyl-2-L-amino-6-oxoheptanedioate (R04365, EC 2.3.1.117). Catalysed by 2,3,4,5-tetrahydropyridine-2,6-dicarboxylate N-succinyltransferase: NIASO_12595.
6) N-Succinyl-2-L-amino-6-oxoheptanedioate <=> N-Succinyl-LL-2,6-diaminoheptanedioate. N-Succinyl-LL-2,6-diaminoheptanedioate + 2-Oxoglutarate <=> N-Succinyl-2-L-amino-6-oxoheptanedioate + L-Glutamate (R04475, EC 2.6.1.17). Catalysed by acetylornithine/N-succinyldiaminopimelate aminotransferase: NIASO_17605.
7) N-Succinyl-LL-2,6-diaminoheptanedioate <=> LL-2,6-Diaminoheptanedioate. Reaction R02734. No gene is listed for this step.
8) LL-2,6-Diaminoheptanedioate <=> meso-2,6-Diaminoheptanedioate. Reaction R02735 (NIASO_07385), as in step 6 of module M00527.
9) meso-2,6-Diaminoheptanedioate <=> L-Lysine. Reaction R00451 (NIASO_10595), as in step 7 of module M00527.
